(lab-lla)-(iLLA516).seqplus (SystemsBioinformatics/cbmpy-metadraft-templates): Central Metabolism
Organism: an organism or community that the file does not name
3 reactions and 2 genes.
The model file names no subsystems; reactions are grouped by the subsystem or pathway that their identifiers have in BiGG, VMH, KEGG or MetaCyc, so a group may be only a fragment of its pathway.

1. glycerol 3 phosphate dehydrogenase FAD, EC 1.1.5.3, 1.1.99.5
   FAD + sn Glycerol 3 phosphate <-> FADH2 + Dihydroxyacetone phosphate  (cytosol)
   Genes: COBRAProtein49

2. pyruvate synthase
   Pyruvate + CoA + ferrodoxin oxidized form 42 <-> Acetyl CoA + CO2 + ferrodoxin reduced form 42 + H  (cytosol)
   Genes: COBRAProtein197

3. oxidative decarboxylation of acetolacate chemical
   S 2 Acetolactate + 0.5 O2 + H -> Diacetyl + CO2 + H2O  (cytosol)

Genes: COBRAProtein49, COBRAProtein197